Cardiolipin Biosynthesis CL(18:0/18:0/18:0/18:1(11Z)) (SMP0078220, PW079236)

Organism: Bos taurus
Category: Metabolite Pathway / Metabolic
Propagated by homology from SMP0028022

Summary
Cardiolipin (CL) is an important component of the inner mitochondrial membrane where it constitutes about 20% of the total lipid composition. It is essential for the optimal function of numerous enzymes that are involved in mitochondrial energy metabolism. (Wikipedia) Cardiolipin biosynthesis occurs mainly in the mitochondria, but there also exists an alternative synthesis route for CDP-diacylglycerol that takes place in the endoplasmic reticulum. This second route may supplement this pathway. All membrane-localized enzymes are coloured dark green in the image. First, dihydroxyacetone phosphate (or glycerone phosphate) from glycolysis is used by the cytosolic enzyme glycerol-3-phosphate dehydrogenase [NAD(+)] to synthesize sn-glycerol 3-phosphate. Second, the mitochondrial outer membrane enzyme glycerol-3-phosphate acyltransferase esterifies an acyl-group to the sn-1 position of sn-glycerol 3-phosphate to form 1-acyl-sn-glycerol 3-phosphate (lysophosphatidic acid or LPA). Third, the enzyme 1-acyl-sn-glycerol-3-phosphate acyltransferase converts LPA into phosphatidic acid (PA or 1,2-diacyl-sn-glycerol 3-phosphate) by esterifying an acyl-group to the sn-2 position of the glycerol backbone. PA is then transferred to the inner mitochondrial membrane to continue cardiolipin synthesis. Fourth, magnesium-dependent phosphatidate cytidylyltransferase catalyzes the conversion of PA into CDP-diacylglycerol. Fifth, CDP-diacylglycerol--glycerol-3-phosphate 3-phosphatidyltransferase synthesizes phosphatidylglycerophosphate (PGP). Sixth, phosphatidylglycerophosphatase and protein-tyrosine phosphatase dephosphorylates PGP to form phosphatidylglycerol (PG). Last, cardiolipin synthase catalyzes the synthesis of cardiolipin by transferring a phosphatidyl group from a second CDP-diacylglycerol to PG. It requires a divalent metal cation cofactor.

Steps
1. NADH + Dihydroxyacetone phosphate + Hydrogen Ion => NAD + Glycerol 3-phosphate; catalyst: Glycerol-3-phosphate dehydrogenase [NAD(+)], cytoplasmic (GPD1)
2. Stearoyl-CoA + Glycerol 3-phosphate => Coenzyme A + LPA(18:0/0:0); catalyst: Dihydroxyacetone phosphate acyltransferase (GNPAT)
3. Stearoyl-CoA + LPA(18:0/0:0) => Coenzyme A + PA(18:0/18:0); catalyst: 1-acyl-sn-glycerol-3-phosphate acyltransferase delta (AGPAT4)
4. Transport: PA(18:0/18:0) [Mitochondrial Outer Membrane] => PA(18:0/18:0) [Mitochondrial Inner Membrane]
5. Cytidine triphosphate + PA(18:0/18:0) => Pyrophosphate + CDP-DG(18:0/18:0); catalyst: Phosphatidate cytidylyltransferase 2 (CDS2); EC 2.7.7.41
6. CDP-DG(18:0/18:0) + Glycerol 3-phosphate => Cytidine monophosphate + PGP(18:0/18:0); catalyst: CDP-diacylglycerol--glycerol-3-phosphate 3-phosphatidyltransferase, mitochondrial (PGS1); EC 2.7.8.5
7. Water + PGP(18:0/18:0) => PG(18:0/18:0) + Phosphate; catalyst: Protein tyrosine phosphatase, mitochondrial 1 (PTPMT1)
8. PG(18:0/18:0) + CDP-DG(18:0/18:1(11Z)) => Cytidine monophosphate + CL(18:0/18:0/18:0/18:1(11Z)); catalyst: CRLS1 protein (CRLS1)

Linked pathways
Glycolysis via Dihydroxyacetone phosphate

Proteins
Glycerol-3-phosphate dehydrogenase [NAD(+)], cytoplasmic (GPD1, Q5EA88); Phosphatidate cytidylyltransferase 2 (CDS2, A0JNC1); Dihydroxyacetone phosphate acyltransferase (GNPAT, A4IF87); CDP-diacylglycerol--glycerol-3-phosphate 3-phosphatidyltransferase, mitochondrial (PGS1, Q2KJ28); CRLS1 protein (CRLS1, A5PJS7); Protein tyrosine phosphatase, mitochondrial 1 (PTPMT1, Q2NKZ7); 1-acyl-sn-glycerol-3-phosphate acyltransferase delta (AGPAT4, Q5E9R2)

Metabolites
CDP-DG(18:0/18:0); CDP-DG(18:0/18:1(11Z)); CL(18:0/18:0/18:0/18:1(11Z)); Coenzyme A; Cytidine monophosphate; Cytidine triphosphate; Dihydroxyacetone phosphate; Glycerol 3-phosphate; Hydrogen Ion; LPA(18:0/0:0); NAD; NADH; PA(18:0/18:0); PG(18:0/18:0); PGP(18:0/18:0); Phosphate; Pyrophosphate; Stearoyl-CoA; Water

References
PMID 22409430, PMID 16305752, PMID 19393038